Glycerophospholipid metabolism in Saccharomyces cerevisiae S288C (part 1 of 4)
Subsystem of TFA model of The Consensus Genome-Scale Metabolic Model of Yeast (SchubertP/DeleteriousGenes), a genome-scale metabolic model of Saccharomyces cerevisiae S288C. It holds 471 reactions and 32 genes.

reaction | equation | compartment | EC | gene rule | PMID
ethanolamine kinase | ATP + ethanolamine -> ADP + H+ + O-phosphoethanolamine + flux forward coupling for R_ETHAK | cytoplasm | 2.7.1.32, 2.7.1.82 | EKI1 [YDR147W] or CKI1 [YLR133W] | 9506987
phosphoethanolamine cytidyltransferase | CTP + H+ + O-phosphoethanolamine -> CDP-ethanolamine + diphosphate + flux forward coupling for R_PETHCT | cytoplasm | 2.7.7.14 | ECT1 [YGR007W] | -
glycerol-3-phosphate dehydrogenase (NAD) | dihydroxyacetone phosphate + H+ + NADH -> glycerol 3-phosphate + NAD + flux forward coupling for R_G3PD1ir | cytoplasm | 1.1.1.8 | GPD1 [YDL022W] or GPD2 [YOL059W] | 8196651
glycerophosphodiester phosphodiesterase (glycerophosphocholine) | H2O + sn-glycero-3-phosphocholine -> choline + glycerol 3-phosphate + H+ + flux forward coupling for R_GPDDA1 | cytoplasm | 3.1.4.46 | GDE1 [YPL110C] | 16141200
choline kinase | ATP + choline -> ADP + choline phosphate + H+ + flux forward coupling for R_CHOLK | cytoplasm | 2.7.1.32 | CKI1 [YLR133W] | 10329685
choline phosphate cytididyltransferase | choline phosphate + CTP + H+ -> CDP-choline + diphosphate + flux forward coupling for R_CHLPCTD | cytoplasm | 2.7.7.15 | PCT1 [YGR202C] | -
acyl dhap reductase (16:0), ER membrane | H+ + NADPH + acylglycerone phosphate (16:0) -> NADP(+) + 1-acyl-sn-glycerol 3-phosphate (16:0) | endoplasmic reticulum membrane | 1.1.1.101 | AYR1 [YIL124W] | 22345606
acyl dhap reductase (16:1), ER membrane | H+ + NADPH + acylglycerone phosphate (16:1) -> NADP(+) + 1-acyl-sn-glycerol 3-phosphate (16:1) | endoplasmic reticulum membrane | 1.1.1.101 | AYR1 [YIL124W] | 22345606
acyl dhap reductase (18:0), ER membrane | H+ + NADPH + acylglycerone phosphate (18:0) -> NADP(+) + 1-acyl-sn-glycerol 3-phosphate (18:0) | endoplasmic reticulum membrane | 1.1.1.101 | AYR1 [YIL124W] | 22345606
acyl dhap reductase (18:1), ER membrane | H+ + NADPH + acylglycerone phosphate (18:1) -> NADP(+) + 1-acyl-sn-glycerol 3-phosphate (18:1) | endoplasmic reticulum membrane | 1.1.1.101 | AYR1 [YIL124W] | 22345606
acyl dhap reductase (16:0), lipid particle | H+ + acylglycerone phosphate (16:0) + NADPH -> 1-acyl-sn-glycerol 3-phosphate (16:0) + NADP(+) | lipid particle | 1.1.1.101 | AYR1 [YIL124W] | 22345606
acyl dhap reductase (16:1), lipid particle | H+ + acylglycerone phosphate (16:1) + NADPH -> 1-acyl-sn-glycerol 3-phosphate (16:1) + NADP(+) | lipid particle | 1.1.1.101 | AYR1 [YIL124W] | 22345606
acyl dhap reductase (18:0), lipid particle | H+ + acylglycerone phosphate (18:0) + NADPH -> 1-acyl-sn-glycerol 3-phosphate (18:0) + NADP(+) | lipid particle | 1.1.1.101 | AYR1 [YIL124W] | 22345606
acyl dhap reductase (18:1), lipid particle | H+ + acylglycerone phosphate (18:1) + NADPH -> 1-acyl-sn-glycerol 3-phosphate (18:1) + NADP(+) | lipid particle | 1.1.1.101 | AYR1 [YIL124W] | 22345606
CDP-diacylglycerol synthase (1-16:0, 2-16:1), mitochondrial membrane | phosphatidate (1-16:0, 2-16:1) + CTP + H+ <-> diphosphate + CDP-diacylglycerol (1-16:0, 2-16:1) | mitochondrial membrane | 2.7.7.41 | TAM41 [YGR046W] | 22345606
phosphatidylglycerolphosphate synthase (1-16:0, 2-16:1), mitochondrial membrane | CDP-diacylglycerol (1-16:0, 2-16:1) + glycerol 3-phosphate -> CMP + 3-(3-sn-phosphatidyl)-sn-glycerol 1-phosphate (1-16:0, 2-16:1) | mitochondrial membrane | 2.7.8.5 | PGS1 [YCL004W] | 22345606
PGP phosphatase (1-16:0, 2-16:1), mitochondrial membrane | 3-(3-sn-phosphatidyl)-sn-glycerol 1-phosphate (1-16:0, 2-16:1) + H2O -> 2 H+ + phosphatidylglycerol (1-16:0, 2-16:1) + phosphate | mitochondrial membrane | 3.1.3.27 | GEP4 [YHR100C] | 22345606
CL synthase (1-16:0, 2-16:1, 3-16:0, 4-16:1), mitochondrial membrane | CDP-diacylglycerol (1-16:0, 2-16:1) + phosphatidylglycerol (1-16:0, 2-16:1) -> 2 H+ + CMP + cardiolipin (1-16:0, 2-16:1, 3-16:0, 4-16:1) | mitochondrial membrane | 2.7.8.41 | CRD1 [YDL142C] | 22345606
CL (1-16:0, 2-16:1, 3-16:0, 4-16:1) phospholipase (1-position), mitochondrial membrane | H2O + cardiolipin (1-16:0, 2-16:1, 3-16:0, 4-16:1) -> H+ + monolysocardiolipin (2-16:1, 3-16:0, 4-16:1) + palmitate | mitochondrial membrane | 3.5.1.- | CLD1 [YGR110W] | 22345606
MLCL (2-16:1, 3-16:0, 4-16:1):PC (1-16:0, 2-16:1) acyltransferase, mitochondrial membrane | monolysocardiolipin (2-16:1, 3-16:0, 4-16:1) + phosphatidylcholine (1-16:0, 2-16:1) <-> cardiolipin (1-16:1, 2-16:1, 3-16:0, 4-16:1) + 1-acylglycerophosphocholine (16:0) | mitochondrial membrane | 2.3.1.23 | TAZ1 [YPR140W] | 22345606
MLCL (2-16:1, 3-16:0, 4-16:1):PC (1-16:0, 2-18:1) acyltransferase, mitochondrial membrane | monolysocardiolipin (2-16:1, 3-16:0, 4-16:1) + phosphatidylcholine (1-16:0, 2-18:1) <-> cardiolipin (1-18:1, 2-16:1, 3-16:0, 4-16:1) + 1-acylglycerophosphocholine (16:0) | mitochondrial membrane | 2.3.1.23 | TAZ1 [YPR140W] | 22345606
MLCL (2-16:1, 3-16:1, 4-16:1):PC (1-16:0, 2-16:1) acyltransferase, mitochondrial membrane | monolysocardiolipin (2-16:1, 3-16:1, 4-16:1) + phosphatidylcholine (1-16:0, 2-16:1) <-> cardiolipin (1-16:1, 2-16:1, 3-16:1, 4-16:1) + 1-acylglycerophosphocholine (16:0) | mitochondrial membrane | 2.3.1.23 | TAZ1 [YPR140W] | 22345606
MLCL (2-16:1, 3-16:1, 4-16:1):PC (1-16:0, 2-18:1) acyltransferase, mitochondrial membrane | monolysocardiolipin (2-16:1, 3-16:1, 4-16:1) + phosphatidylcholine (1-16:0, 2-18:1) <-> cardiolipin (1-18:1, 2-16:1, 3-16:1, 4-16:1) + 1-acylglycerophosphocholine (16:0) | mitochondrial membrane | 2.3.1.23 | TAZ1 [YPR140W] | 22345606
MLCL (2-16:1, 3-18:0, 4-16:1):PC (1-16:0, 2-16:1) acyltransferase, mitochondrial membrane | monolysocardiolipin (2-16:1, 3-18:0, 4-16:1) + phosphatidylcholine (1-16:0, 2-16:1) <-> cardiolipin (1-16:1, 2-16:1, 3-18:0, 4-16:1) + 1-acylglycerophosphocholine (16:0) | mitochondrial membrane | 2.3.1.23 | TAZ1 [YPR140W] | 22345606
MLCL (2-16:1, 3-18:0, 4-16:1):PC (1-16:0, 2-18:1) acyltransferase, mitochondrial membrane | monolysocardiolipin (2-16:1, 3-18:0, 4-16:1) + phosphatidylcholine (1-16:0, 2-18:1) <-> cardiolipin (1-18:1, 2-16:1, 3-18:0, 4-16:1) + 1-acylglycerophosphocholine (16:0) | mitochondrial membrane | 2.3.1.23 | TAZ1 [YPR140W] | 22345606
MLCL (2-16:1, 3-18:1, 4-16:1):PC (1-16:0, 2-16:1) acyltransferase, mitochondrial membrane | monolysocardiolipin (2-16:1, 3-18:1, 4-16:1) + phosphatidylcholine (1-16:0, 2-16:1) <-> cardiolipin (1-16:1, 2-16:1, 3-18:1, 4-16:1) + 1-acylglycerophosphocholine (16:0) | mitochondrial membrane | 2.3.1.23 | TAZ1 [YPR140W] | 22345606
MLCL (2-16:1, 3-18:1, 4-16:1):PC (1-16:0, 2-18:1) acyltransferase, mitochondrial membrane | monolysocardiolipin (2-16:1, 3-18:1, 4-16:1) + phosphatidylcholine (1-16:0, 2-18:1) <-> cardiolipin (1-18:1, 2-16:1, 3-18:1, 4-16:1) + 1-acylglycerophosphocholine (16:0) | mitochondrial membrane | 2.3.1.23 | TAZ1 [YPR140W] | 22345606
MLCL (2-16:1, 3-16:0, 4-18:1):PC (1-16:0, 2-16:1) acyltransferase, mitochondrial membrane | monolysocardiolipin (2-16:1, 3-16:0, 4-18:1) + phosphatidylcholine (1-16:0, 2-16:1) <-> cardiolipin (1-16:1, 2-16:1, 3-16:0, 4-18:1) + 1-acylglycerophosphocholine (16:0) | mitochondrial membrane | 2.3.1.23 | TAZ1 [YPR140W] | 22345606
MLCL (2-16:1, 3-16:0, 4-18:1):PC (1-16:0, 2-18:1) acyltransferase, mitochondrial membrane | monolysocardiolipin (2-16:1, 3-16:0, 4-18:1) + phosphatidylcholine (1-16:0, 2-18:1) <-> cardiolipin (1-18:1, 2-16:1, 3-16:0, 4-18:1) + 1-acylglycerophosphocholine (16:0) | mitochondrial membrane | 2.3.1.23 | TAZ1 [YPR140W] | 22345606
MLCL (2-16:1, 3-16:1, 4-18:1):PC (1-16:0, 2-16:1) acyltransferase, mitochondrial membrane | monolysocardiolipin (2-16:1, 3-16:1, 4-18:1) + phosphatidylcholine (1-16:0, 2-16:1) <-> cardiolipin (1-16:1, 2-16:1, 3-16:1, 4-18:1) + 1-acylglycerophosphocholine (16:0) | mitochondrial membrane | 2.3.1.23 | TAZ1 [YPR140W] | 22345606
MLCL (2-16:1, 3-16:1, 4-18:1):PC (1-16:0, 2-18:1) acyltransferase, mitochondrial membrane | monolysocardiolipin (2-16:1, 3-16:1, 4-18:1) + phosphatidylcholine (1-16:0, 2-18:1) <-> cardiolipin (1-18:1, 2-16:1, 3-16:1, 4-18:1) + 1-acylglycerophosphocholine (16:0) | mitochondrial membrane | 2.3.1.23 | TAZ1 [YPR140W] | 22345606
MLCL (2-18:1, 3-16:0, 4-16:1):PC (1-16:0, 2-16:1) acyltransferase, mitochondrial membrane | monolysocardiolipin (2-18:1, 3-16:0, 4-16:1) + phosphatidylcholine (1-16:0, 2-16:1) <-> cardiolipin (1-16:1, 2-18:1, 3-16:0, 4-16:1) + 1-acylglycerophosphocholine (16:0) | mitochondrial membrane | 2.3.1.23 | TAZ1 [YPR140W] | 22345606
MLCL (2-18:1, 3-16:0, 4-16:1):PC (1-16:0, 2-18:1) acyltransferase, mitochondrial membrane | monolysocardiolipin (2-18:1, 3-16:0, 4-16:1) + phosphatidylcholine (1-16:0, 2-18:1) <-> 1-acylglycerophosphocholine (16:0) + cardiolipin (1-18:1, 2-18:1, 3-16:0, 4-16:1) | mitochondrial membrane | 2.3.1.23 | TAZ1 [YPR140W] | 22345606
MLCL (2-18:1, 3-16:1, 4-16:1):PC (1-16:0, 2-16:1) acyltransferase, mitochondrial membrane | monolysocardiolipin (2-18:1, 3-16:1, 4-16:1) + phosphatidylcholine (1-16:0, 2-16:1) <-> cardiolipin (1-16:1, 2-18:1, 3-16:1, 4-16:1) + 1-acylglycerophosphocholine (16:0) | mitochondrial membrane | 2.3.1.23 | TAZ1 [YPR140W] | 22345606
MLCL (2-18:1, 3-16:1, 4-16:1):PC (1-16:0, 2-18:1) acyltransferase, mitochondrial membrane | monolysocardiolipin (2-18:1, 3-16:1, 4-16:1) + phosphatidylcholine (1-16:0, 2-18:1) <-> 1-acylglycerophosphocholine (16:0) + cardiolipin (1-18:1, 2-18:1, 3-16:1, 4-16:1) | mitochondrial membrane | 2.3.1.23 | TAZ1 [YPR140W] | 22345606
MLCL (2-18:1, 3-18:0, 4-16:1):PC (1-16:0, 2-16:1) acyltransferase, mitochondrial membrane | monolysocardiolipin (2-18:1, 3-18:0, 4-16:1) + phosphatidylcholine (1-16:0, 2-16:1) <-> cardiolipin (1-16:1, 2-18:1, 3-18:0, 4-16:1) + 1-acylglycerophosphocholine (16:0) | mitochondrial membrane | 2.3.1.23 | TAZ1 [YPR140W] | 22345606
MLCL (2-18:1, 3-18:0, 4-16:1):PC (1-16:0, 2-18:1) acyltransferase, mitochondrial membrane | monolysocardiolipin (2-18:1, 3-18:0, 4-16:1) + phosphatidylcholine (1-16:0, 2-18:1) <-> 1-acylglycerophosphocholine (16:0) + cardiolipin (1-18:1, 2-18:1, 3-18:0, 4-16:1) | mitochondrial membrane | 2.3.1.23 | TAZ1 [YPR140W] | 22345606
MLCL (2-18:1, 3-18:1, 4-16:1):PC (1-16:0, 2-16:1) acyltransferase, mitochondrial membrane | monolysocardiolipin (2-18:1, 3-18:1, 4-16:1) + phosphatidylcholine (1-16:0, 2-16:1) <-> cardiolipin (1-16:1, 2-18:1, 3-18:1, 4-16:1) + 1-acylglycerophosphocholine (16:0) | mitochondrial membrane | 2.3.1.23 | TAZ1 [YPR140W] | 22345606
MLCL (2-18:1, 3-18:1, 4-16:1):PC (1-16:0, 2-18:1) acyltransferase, mitochondrial membrane | monolysocardiolipin (2-18:1, 3-18:1, 4-16:1) + phosphatidylcholine (1-16:0, 2-18:1) <-> 1-acylglycerophosphocholine (16:0) + cardiolipin (1-18:1, 2-18:1, 3-18:1, 4-16:1) | mitochondrial membrane | 2.3.1.23 | TAZ1 [YPR140W] | 22345606
MLCL (2-18:1, 3-16:0, 4-18:1):PC (1-16:0, 2-16:1) acyltransferase, mitochondrial membrane | monolysocardiolipin (2-18:1, 3-16:0, 4-18:1) + phosphatidylcholine (1-16:0, 2-16:1) <-> cardiolipin (1-16:1, 2-18:1, 3-16:0, 4-18:1) + 1-acylglycerophosphocholine (16:0) | mitochondrial membrane | 2.3.1.23 | TAZ1 [YPR140W] | 22345606
MLCL (2-18:1, 3-16:0, 4-18:1):PC (1-16:0, 2-18:1) acyltransferase, mitochondrial membrane | monolysocardiolipin (2-18:1, 3-16:0, 4-18:1) + phosphatidylcholine (1-16:0, 2-18:1) <-> 1-acylglycerophosphocholine (16:0) + cardiolipin (1-18:1, 2-18:1, 3-16:0, 4-18:1) | mitochondrial membrane | 2.3.1.23 | TAZ1 [YPR140W] | 22345606
MLCL (2-18:1, 3-16:1, 4-18:1):PC (1-16:0, 2-16:1) acyltransferase, mitochondrial membrane | monolysocardiolipin (2-18:1, 3-16:1, 4-18:1) + phosphatidylcholine (1-16:0, 2-16:1) <-> cardiolipin (1-16:1, 2-18:1, 3-16:1, 4-18:1) + 1-acylglycerophosphocholine (16:0) | mitochondrial membrane | 2.3.1.23 | TAZ1 [YPR140W] | 22345606
MLCL (2-18:1, 3-16:1, 4-18:1):PC (1-16:0, 2-18:1) acyltransferase, mitochondrial membrane | monolysocardiolipin (2-18:1, 3-16:1, 4-18:1) + phosphatidylcholine (1-16:0, 2-18:1) <-> 1-acylglycerophosphocholine (16:0) + cardiolipin (1-18:1, 2-18:1, 3-16:1, 4-18:1) | mitochondrial membrane | 2.3.1.23 | TAZ1 [YPR140W] | 22345606
MLCL (1-16:0, 2-16:1, 4-16:1):PC (1-16:0, 2-16:1) acyltransferase, mitochondrial membrane | monolysocardiolipin (1-16:0, 2-16:1, 4-16:1) + phosphatidylcholine (1-16:0, 2-16:1) <-> cardiolipin (1-16:0, 2-16:1, 3-16:1, 4-16:1) + 1-acylglycerophosphocholine (16:0) | mitochondrial membrane | 2.3.1.23 | TAZ1 [YPR140W] | 22345606
MLCL (1-16:0, 2-16:1, 4-16:1):PC (1-16:0, 2-18:1) acyltransferase, mitochondrial membrane | monolysocardiolipin (1-16:0, 2-16:1, 4-16:1) + phosphatidylcholine (1-16:0, 2-18:1) <-> cardiolipin (1-16:0, 2-16:1, 3-18:1, 4-16:1) + 1-acylglycerophosphocholine (16:0) | mitochondrial membrane | 2.3.1.23 | TAZ1 [YPR140W] | 22345606
MLCL (1-16:0, 2-16:1, 4-18:1):PC (1-16:0, 2-16:1) acyltransferase, mitochondrial membrane | monolysocardiolipin (1-16:0, 2-16:1, 4-18:1) + phosphatidylcholine (1-16:0, 2-16:1) <-> cardiolipin (1-16:0, 2-16:1, 3-16:1, 4-18:1) + 1-acylglycerophosphocholine (16:0) | mitochondrial membrane | 2.3.1.23 | TAZ1 [YPR140W] | 22345606
MLCL (1-16:0, 2-16:1, 4-18:1):PC (1-16:0, 2-18:1) acyltransferase, mitochondrial membrane | monolysocardiolipin (1-16:0, 2-16:1, 4-18:1) + phosphatidylcholine (1-16:0, 2-18:1) <-> 1-acylglycerophosphocholine (16:0) + cardiolipin (1-16:0, 2-16:1, 3-18:1, 4-18:1) | mitochondrial membrane | 2.3.1.23 | TAZ1 [YPR140W] | 22345606
MLCL (1-16:1, 2-16:1, 4-16:1):PC (1-16:0, 2-16:1) acyltransferase, mitochondrial membrane | monolysocardiolipin (1-16:1, 2-16:1, 4-16:1) + phosphatidylcholine (1-16:0, 2-16:1) <-> cardiolipin (1-16:1, 2-16:1, 3-16:1, 4-16:1) + 1-acylglycerophosphocholine (16:0) | mitochondrial membrane | 2.3.1.23 | TAZ1 [YPR140W] | 22345606
MLCL (1-16:1, 2-16:1, 4-16:1):PC (1-16:0, 2-18:1) acyltransferase, mitochondrial membrane | monolysocardiolipin (1-16:1, 2-16:1, 4-16:1) + phosphatidylcholine (1-16:0, 2-18:1) <-> cardiolipin (1-16:1, 2-16:1, 3-18:1, 4-16:1) + 1-acylglycerophosphocholine (16:0) | mitochondrial membrane | 2.3.1.23 | TAZ1 [YPR140W] | 22345606
MLCL (1-16:1, 2-16:1, 4-18:1):PC (1-16:0, 2-16:1) acyltransferase, mitochondrial membrane | monolysocardiolipin (1-16:1, 2-16:1, 4-18:1) + phosphatidylcholine (1-16:0, 2-16:1) <-> cardiolipin (1-16:1, 2-16:1, 3-16:1, 4-18:1) + 1-acylglycerophosphocholine (16:0) | mitochondrial membrane | 2.3.1.23 | TAZ1 [YPR140W] | 22345606
MLCL (1-16:1, 2-16:1, 4-18:1):PC (1-16:0, 2-18:1) acyltransferase, mitochondrial membrane | monolysocardiolipin (1-16:1, 2-16:1, 4-18:1) + phosphatidylcholine (1-16:0, 2-18:1) <-> 1-acylglycerophosphocholine (16:0) + cardiolipin (1-16:1, 2-16:1, 3-18:1, 4-18:1) | mitochondrial membrane | 2.3.1.23 | TAZ1 [YPR140W] | 22345606
MLCL (1-18:0, 2-16:1, 4-16:1):PC (1-16:0, 2-16:1) acyltransferase, mitochondrial membrane | monolysocardiolipin (1-18:0, 2-16:1, 4-16:1) + phosphatidylcholine (1-16:0, 2-16:1) <-> cardiolipin (1-18:0, 2-16:1, 3-16:1, 4-16:1) + 1-acylglycerophosphocholine (16:0) | mitochondrial membrane | 2.3.1.23 | TAZ1 [YPR140W] | 22345606
MLCL (1-18:0, 2-16:1, 4-16:1):PC (1-16:0, 2-18:1) acyltransferase, mitochondrial membrane | monolysocardiolipin (1-18:0, 2-16:1, 4-16:1) + phosphatidylcholine (1-16:0, 2-18:1) <-> cardiolipin (1-18:0, 2-16:1, 3-18:1, 4-16:1) + 1-acylglycerophosphocholine (16:0) | mitochondrial membrane | 2.3.1.23 | TAZ1 [YPR140W] | 22345606
MLCL (1-18:0, 2-16:1, 4-18:1):PC (1-16:0, 2-16:1) acyltransferase, mitochondrial membrane | monolysocardiolipin (1-18:0, 2-16:1, 4-18:1) + phosphatidylcholine (1-16:0, 2-16:1) <-> cardiolipin (1-18:0, 2-16:1, 3-16:1, 4-18:1) + 1-acylglycerophosphocholine (16:0) | mitochondrial membrane | 2.3.1.23 | TAZ1 [YPR140W] | 22345606
MLCL (1-18:0, 2-16:1, 4-18:1):PC (1-16:0, 2-18:1) acyltransferase, mitochondrial membrane | monolysocardiolipin (1-18:0, 2-16:1, 4-18:1) + phosphatidylcholine (1-16:0, 2-18:1) <-> 1-acylglycerophosphocholine (16:0) + cardiolipin (1-18:0, 2-16:1, 3-18:1, 4-18:1) | mitochondrial membrane | 2.3.1.23 | TAZ1 [YPR140W] | 22345606
MLCL (1-18:1, 2-16:1, 4-16:1):PC (1-16:0, 2-16:1) acyltransferase, mitochondrial membrane | monolysocardiolipin (1-18:1, 2-16:1, 4-16:1) + phosphatidylcholine (1-16:0, 2-16:1) <-> cardiolipin (1-18:1, 2-16:1, 3-16:1, 4-16:1) + 1-acylglycerophosphocholine (16:0) | mitochondrial membrane | 2.3.1.23 | TAZ1 [YPR140W] | 22345606
MLCL (1-18:1, 2-16:1, 4-16:1):PC (1-16:0, 2-18:1) acyltransferase, mitochondrial membrane | monolysocardiolipin (1-18:1, 2-16:1, 4-16:1) + phosphatidylcholine (1-16:0, 2-18:1) <-> cardiolipin (1-18:1, 2-16:1, 3-18:1, 4-16:1) + 1-acylglycerophosphocholine (16:0) | mitochondrial membrane | 2.3.1.23 | TAZ1 [YPR140W] | 22345606
MLCL (1-18:1, 2-16:1, 4-18:1):PC (1-16:0, 2-16:1) acyltransferase, mitochondrial membrane | monolysocardiolipin (1-18:1, 2-16:1, 4-18:1) + phosphatidylcholine (1-16:0, 2-16:1) <-> cardiolipin (1-18:1, 2-16:1, 3-16:1, 4-18:1) + 1-acylglycerophosphocholine (16:0) | mitochondrial membrane | 2.3.1.23 | TAZ1 [YPR140W] | 22345606
MLCL (1-18:1, 2-16:1, 4-18:1):PC (1-16:0, 2-18:1) acyltransferase, mitochondrial membrane | monolysocardiolipin (1-18:1, 2-16:1, 4-18:1) + phosphatidylcholine (1-16:0, 2-18:1) <-> 1-acylglycerophosphocholine (16:0) + cardiolipin (1-18:1, 2-16:1, 3-18:1, 4-18:1) | mitochondrial membrane | 2.3.1.23 | TAZ1 [YPR140W] | 22345606
MLCL (1-16:0, 2-18:1, 4-16:1):PC (1-16:0, 2-16:1) acyltransferase, mitochondrial membrane | monolysocardiolipin (1-16:0, 2-18:1, 4-16:1) + phosphatidylcholine (1-16:0, 2-16:1) <-> cardiolipin (1-16:0, 2-18:1, 3-16:1, 4-16:1) + 1-acylglycerophosphocholine (16:0) | mitochondrial membrane | 2.3.1.23 | TAZ1 [YPR140W] | 22345606
MLCL (1-16:0, 2-18:1, 4-16:1):PC (1-16:0, 2-18:1) acyltransferase, mitochondrial membrane | monolysocardiolipin (1-16:0, 2-18:1, 4-16:1) + phosphatidylcholine (1-16:0, 2-18:1) <-> cardiolipin (1-16:0, 2-18:1, 3-18:1, 4-16:1) + 1-acylglycerophosphocholine (16:0) | mitochondrial membrane | 2.3.1.23 | TAZ1 [YPR140W] | 22345606
MLCL (1-16:0, 2-18:1, 4-18:1):PC (1-16:0, 2-16:1) acyltransferase, mitochondrial membrane | monolysocardiolipin (1-16:0, 2-18:1, 4-18:1) + phosphatidylcholine (1-16:0, 2-16:1) <-> cardiolipin (1-16:0, 2-18:1, 3-16:1, 4-18:1) + 1-acylglycerophosphocholine (16:0) | mitochondrial membrane | 2.3.1.23 | TAZ1 [YPR140W] | 22345606
MLCL (1-16:0, 2-18:1, 4-18:1):PC (1-16:0, 2-18:1) acyltransferase, mitochondrial membrane | monolysocardiolipin (1-16:0, 2-18:1, 4-18:1) + phosphatidylcholine (1-16:0, 2-18:1) <-> 1-acylglycerophosphocholine (16:0) + cardiolipin (1-16:0, 2-18:1, 3-18:1, 4-18:1) | mitochondrial membrane | 2.3.1.23 | TAZ1 [YPR140W] | 22345606
MLCL (1-16:1, 2-18:1, 4-16:1):PC (1-16:0, 2-16:1) acyltransferase, mitochondrial membrane | monolysocardiolipin (1-16:1, 2-18:1, 4-16:1) + phosphatidylcholine (1-16:0, 2-16:1) <-> cardiolipin (1-16:1, 2-18:1, 3-16:1, 4-16:1) + 1-acylglycerophosphocholine (16:0) | mitochondrial membrane | 2.3.1.23 | TAZ1 [YPR140W] | 22345606
MLCL (1-16:1, 2-18:1, 4-16:1):PC (1-16:0, 2-18:1) acyltransferase, mitochondrial membrane | monolysocardiolipin (1-16:1, 2-18:1, 4-16:1) + phosphatidylcholine (1-16:0, 2-18:1) <-> cardiolipin (1-16:1, 2-18:1, 3-18:1, 4-16:1) + 1-acylglycerophosphocholine (16:0) | mitochondrial membrane | 2.3.1.23 | TAZ1 [YPR140W] | 22345606
MLCL (1-16:1, 2-18:1, 4-18:1):PC (1-16:0, 2-16:1) acyltransferase, mitochondrial membrane | monolysocardiolipin (1-16:1, 2-18:1, 4-18:1) + phosphatidylcholine (1-16:0, 2-16:1) <-> cardiolipin (1-16:1, 2-18:1, 3-16:1, 4-18:1) + 1-acylglycerophosphocholine (16:0) | mitochondrial membrane | 2.3.1.23 | TAZ1 [YPR140W] | 22345606
MLCL (1-16:1, 2-18:1, 4-18:1):PC (1-16:0, 2-18:1) acyltransferase, mitochondrial membrane | monolysocardiolipin (1-16:1, 2-18:1, 4-18:1) + phosphatidylcholine (1-16:0, 2-18:1) <-> 1-acylglycerophosphocholine (16:0) + cardiolipin (1-16:1, 2-18:1, 3-18:1, 4-18:1) | mitochondrial membrane | 2.3.1.23 | TAZ1 [YPR140W] | 22345606
lysoPC acyltransferase (1-16:0, 2-16:1), mitochondrial membrane | 1-acylglycerophosphocholine (16:0) + palmitoleoyl-CoA(4-) -> phosphatidylcholine (1-16:0, 2-16:1) + CoA | mitochondrial membrane | - | - | -
lysoPC acyltransferase (1-16:0, 2-18:1), mitochondrial membrane | 1-acylglycerophosphocholine (16:0) + oleoyl-CoA -> phosphatidylcholine (1-16:0, 2-18:1) + CoA | mitochondrial membrane | - | - | -
MLCL (1-16:1, 2-18:1, 4-18:1):PC (1-16:1, 2-18:1) acyltransferase, mitochondrial membrane | monolysocardiolipin (1-16:1, 2-18:1, 4-18:1) + phosphatidylcholine (1-16:1, 2-18:1) <-> 1-acylglycerophosphocholine (16:1) + cardiolipin (1-16:1, 2-18:1, 3-18:1, 4-18:1) | mitochondrial membrane | 2.3.1.23 | TAZ1 [YPR140W] | 22345606
MLCL (2-16:1, 3-16:0, 4-16:1):PC (1-16:1, 2-16:1) acyltransferase, mitochondrial membrane | monolysocardiolipin (2-16:1, 3-16:0, 4-16:1) + phosphatidylcholine (1-16:1, 2-16:1) <-> cardiolipin (1-16:1, 2-16:1, 3-16:0, 4-16:1) + 1-acylglycerophosphocholine (16:1) | mitochondrial membrane | 2.3.1.23 | TAZ1 [YPR140W] | 22345606
MLCL (2-16:1, 3-16:0, 4-16:1):PC (1-16:1, 2-18:1) acyltransferase, mitochondrial membrane | monolysocardiolipin (2-16:1, 3-16:0, 4-16:1) + phosphatidylcholine (1-16:1, 2-18:1) <-> cardiolipin (1-18:1, 2-16:1, 3-16:0, 4-16:1) + 1-acylglycerophosphocholine (16:1) | mitochondrial membrane | 2.3.1.23 | TAZ1 [YPR140W] | 22345606
MLCL (2-16:1, 3-16:1, 4-16:1):PC (1-16:1, 2-16:1) acyltransferase, mitochondrial membrane | monolysocardiolipin (2-16:1, 3-16:1, 4-16:1) + phosphatidylcholine (1-16:1, 2-16:1) <-> cardiolipin (1-16:1, 2-16:1, 3-16:1, 4-16:1) + 1-acylglycerophosphocholine (16:1) | mitochondrial membrane | 2.3.1.23 | TAZ1 [YPR140W] | 22345606
MLCL (2-16:1, 3-16:1, 4-16:1):PC (1-16:1, 2-18:1) acyltransferase, mitochondrial membrane | monolysocardiolipin (2-16:1, 3-16:1, 4-16:1) + phosphatidylcholine (1-16:1, 2-18:1) <-> cardiolipin (1-18:1, 2-16:1, 3-16:1, 4-16:1) + 1-acylglycerophosphocholine (16:1) | mitochondrial membrane | 2.3.1.23 | TAZ1 [YPR140W] | 22345606
MLCL (2-16:1, 3-18:0, 4-16:1):PC (1-16:1, 2-16:1) acyltransferase, mitochondrial membrane | monolysocardiolipin (2-16:1, 3-18:0, 4-16:1) + phosphatidylcholine (1-16:1, 2-16:1) <-> cardiolipin (1-16:1, 2-16:1, 3-18:0, 4-16:1) + 1-acylglycerophosphocholine (16:1) | mitochondrial membrane | 2.3.1.23 | TAZ1 [YPR140W] | 22345606
MLCL (2-16:1, 3-18:0, 4-16:1):PC (1-16:1, 2-18:1) acyltransferase, mitochondrial membrane | monolysocardiolipin (2-16:1, 3-18:0, 4-16:1) + phosphatidylcholine (1-16:1, 2-18:1) <-> cardiolipin (1-18:1, 2-16:1, 3-18:0, 4-16:1) + 1-acylglycerophosphocholine (16:1) | mitochondrial membrane | 2.3.1.23 | TAZ1 [YPR140W] | 22345606
MLCL (2-16:1, 3-18:1, 4-16:1):PC (1-16:1, 2-16:1) acyltransferase, mitochondrial membrane | monolysocardiolipin (2-16:1, 3-18:1, 4-16:1) + phosphatidylcholine (1-16:1, 2-16:1) <-> cardiolipin (1-16:1, 2-16:1, 3-18:1, 4-16:1) + 1-acylglycerophosphocholine (16:1) | mitochondrial membrane | 2.3.1.23 | TAZ1 [YPR140W] | 22345606
MLCL (2-16:1, 3-18:1, 4-16:1):PC (1-16:1, 2-18:1) acyltransferase, mitochondrial membrane | monolysocardiolipin (2-16:1, 3-18:1, 4-16:1) + phosphatidylcholine (1-16:1, 2-18:1) <-> cardiolipin (1-18:1, 2-16:1, 3-18:1, 4-16:1) + 1-acylglycerophosphocholine (16:1) | mitochondrial membrane | 2.3.1.23 | TAZ1 [YPR140W] | 22345606
MLCL (2-16:1, 3-16:0, 4-18:1):PC (1-16:1, 2-16:1) acyltransferase, mitochondrial membrane | monolysocardiolipin (2-16:1, 3-16:0, 4-18:1) + phosphatidylcholine (1-16:1, 2-16:1) <-> cardiolipin (1-16:1, 2-16:1, 3-16:0, 4-18:1) + 1-acylglycerophosphocholine (16:1) | mitochondrial membrane | 2.3.1.23 | TAZ1 [YPR140W] | 22345606
MLCL (2-16:1, 3-16:0, 4-18:1):PC (1-16:1, 2-18:1) acyltransferase, mitochondrial membrane | monolysocardiolipin (2-16:1, 3-16:0, 4-18:1) + phosphatidylcholine (1-16:1, 2-18:1) <-> cardiolipin (1-18:1, 2-16:1, 3-16:0, 4-18:1) + 1-acylglycerophosphocholine (16:1) | mitochondrial membrane | 2.3.1.23 | TAZ1 [YPR140W] | 22345606
MLCL (2-16:1, 3-16:1, 4-18:1):PC (1-16:1, 2-16:1) acyltransferase, mitochondrial membrane | monolysocardiolipin (2-16:1, 3-16:1, 4-18:1) + phosphatidylcholine (1-16:1, 2-16:1) <-> cardiolipin (1-16:1, 2-16:1, 3-16:1, 4-18:1) + 1-acylglycerophosphocholine (16:1) | mitochondrial membrane | 2.3.1.23 | TAZ1 [YPR140W] | 22345606
MLCL (2-16:1, 3-16:1, 4-18:1):PC (1-16:1, 2-18:1) acyltransferase, mitochondrial membrane | monolysocardiolipin (2-16:1, 3-16:1, 4-18:1) + phosphatidylcholine (1-16:1, 2-18:1) <-> cardiolipin (1-18:1, 2-16:1, 3-16:1, 4-18:1) + 1-acylglycerophosphocholine (16:1) | mitochondrial membrane | 2.3.1.23 | TAZ1 [YPR140W] | 22345606
MLCL (2-18:1, 3-16:0, 4-16:1):PC (1-16:1, 2-16:1) acyltransferase, mitochondrial membrane | monolysocardiolipin (2-18:1, 3-16:0, 4-16:1) + phosphatidylcholine (1-16:1, 2-16:1) <-> cardiolipin (1-16:1, 2-18:1, 3-16:0, 4-16:1) + 1-acylglycerophosphocholine (16:1) | mitochondrial membrane | 2.3.1.23 | TAZ1 [YPR140W] | 22345606
MLCL (2-18:1, 3-16:0, 4-16:1):PC (1-16:1, 2-18:1) acyltransferase, mitochondrial membrane | monolysocardiolipin (2-18:1, 3-16:0, 4-16:1) + phosphatidylcholine (1-16:1, 2-18:1) <-> 1-acylglycerophosphocholine (16:1) + cardiolipin (1-18:1, 2-18:1, 3-16:0, 4-16:1) | mitochondrial membrane | 2.3.1.23 | TAZ1 [YPR140W] | 22345606
MLCL (2-18:1, 3-16:1, 4-16:1):PC (1-16:1, 2-16:1) acyltransferase, mitochondrial membrane | monolysocardiolipin (2-18:1, 3-16:1, 4-16:1) + phosphatidylcholine (1-16:1, 2-16:1) <-> cardiolipin (1-16:1, 2-18:1, 3-16:1, 4-16:1) + 1-acylglycerophosphocholine (16:1) | mitochondrial membrane | 2.3.1.23 | TAZ1 [YPR140W] | 22345606
MLCL (2-18:1, 3-16:1, 4-16:1):PC (1-16:1, 2-18:1) acyltransferase, mitochondrial membrane | monolysocardiolipin (2-18:1, 3-16:1, 4-16:1) + phosphatidylcholine (1-16:1, 2-18:1) <-> 1-acylglycerophosphocholine (16:1) + cardiolipin (1-18:1, 2-18:1, 3-16:1, 4-16:1) | mitochondrial membrane | 2.3.1.23 | TAZ1 [YPR140W] | 22345606
MLCL (2-18:1, 3-18:0, 4-16:1):PC (1-16:1, 2-16:1) acyltransferase, mitochondrial membrane | monolysocardiolipin (2-18:1, 3-18:0, 4-16:1) + phosphatidylcholine (1-16:1, 2-16:1) <-> cardiolipin (1-16:1, 2-18:1, 3-18:0, 4-16:1) + 1-acylglycerophosphocholine (16:1) | mitochondrial membrane | 2.3.1.23 | TAZ1 [YPR140W] | 22345606
MLCL (2-18:1, 3-18:0, 4-16:1):PC (1-16:1, 2-18:1) acyltransferase, mitochondrial membrane | monolysocardiolipin (2-18:1, 3-18:0, 4-16:1) + phosphatidylcholine (1-16:1, 2-18:1) <-> 1-acylglycerophosphocholine (16:1) + cardiolipin (1-18:1, 2-18:1, 3-18:0, 4-16:1) | mitochondrial membrane | 2.3.1.23 | TAZ1 [YPR140W] | 22345606
MLCL (2-18:1, 3-18:1, 4-16:1):PC (1-16:1, 2-16:1) acyltransferase, mitochondrial membrane | monolysocardiolipin (2-18:1, 3-18:1, 4-16:1) + phosphatidylcholine (1-16:1, 2-16:1) <-> cardiolipin (1-16:1, 2-18:1, 3-18:1, 4-16:1) + 1-acylglycerophosphocholine (16:1) | mitochondrial membrane | 2.3.1.23 | TAZ1 [YPR140W] | 22345606
MLCL (2-18:1, 3-18:1, 4-16:1):PC (1-16:1, 2-18:1) acyltransferase, mitochondrial membrane | monolysocardiolipin (2-18:1, 3-18:1, 4-16:1) + phosphatidylcholine (1-16:1, 2-18:1) <-> 1-acylglycerophosphocholine (16:1) + cardiolipin (1-18:1, 2-18:1, 3-18:1, 4-16:1) | mitochondrial membrane | 2.3.1.23 | TAZ1 [YPR140W] | 22345606
MLCL (2-18:1, 3-16:0, 4-18:1):PC (1-16:1, 2-16:1) acyltransferase, mitochondrial membrane | monolysocardiolipin (2-18:1, 3-16:0, 4-18:1) + phosphatidylcholine (1-16:1, 2-16:1) <-> cardiolipin (1-16:1, 2-18:1, 3-16:0, 4-18:1) + 1-acylglycerophosphocholine (16:1) | mitochondrial membrane | 2.3.1.23 | TAZ1 [YPR140W] | 22345606
MLCL (2-18:1, 3-16:0, 4-18:1):PC (1-16:1, 2-18:1) acyltransferase, mitochondrial membrane | monolysocardiolipin (2-18:1, 3-16:0, 4-18:1) + phosphatidylcholine (1-16:1, 2-18:1) <-> 1-acylglycerophosphocholine (16:1) + cardiolipin (1-18:1, 2-18:1, 3-16:0, 4-18:1) | mitochondrial membrane | 2.3.1.23 | TAZ1 [YPR140W] | 22345606
MLCL (2-18:1, 3-16:1, 4-18:1):PC (1-16:1, 2-16:1) acyltransferase, mitochondrial membrane | monolysocardiolipin (2-18:1, 3-16:1, 4-18:1) + phosphatidylcholine (1-16:1, 2-16:1) <-> cardiolipin (1-16:1, 2-18:1, 3-16:1, 4-18:1) + 1-acylglycerophosphocholine (16:1) | mitochondrial membrane | 2.3.1.23 | TAZ1 [YPR140W] | 22345606
MLCL (2-18:1, 3-16:1, 4-18:1):PC (1-16:1, 2-18:1) acyltransferase, mitochondrial membrane | monolysocardiolipin (2-18:1, 3-16:1, 4-18:1) + phosphatidylcholine (1-16:1, 2-18:1) <-> 1-acylglycerophosphocholine (16:1) + cardiolipin (1-18:1, 2-18:1, 3-16:1, 4-18:1) | mitochondrial membrane | 2.3.1.23 | TAZ1 [YPR140W] | 22345606
MLCL (1-16:0, 2-16:1, 4-16:1):PC (1-16:1, 2-16:1) acyltransferase, mitochondrial membrane | monolysocardiolipin (1-16:0, 2-16:1, 4-16:1) + phosphatidylcholine (1-16:1, 2-16:1) <-> cardiolipin (1-16:0, 2-16:1, 3-16:1, 4-16:1) + 1-acylglycerophosphocholine (16:1) | mitochondrial membrane | 2.3.1.23 | TAZ1 [YPR140W] | 22345606
MLCL (1-16:0, 2-16:1, 4-16:1):PC (1-16:1, 2-18:1) acyltransferase, mitochondrial membrane | monolysocardiolipin (1-16:0, 2-16:1, 4-16:1) + phosphatidylcholine (1-16:1, 2-18:1) <-> cardiolipin (1-16:0, 2-16:1, 3-18:1, 4-16:1) + 1-acylglycerophosphocholine (16:1) | mitochondrial membrane | 2.3.1.23 | TAZ1 [YPR140W] | 22345606
MLCL (1-16:0, 2-16:1, 4-18:1):PC (1-16:1, 2-16:1) acyltransferase, mitochondrial membrane | monolysocardiolipin (1-16:0, 2-16:1, 4-18:1) + phosphatidylcholine (1-16:1, 2-16:1) <-> cardiolipin (1-16:0, 2-16:1, 3-16:1, 4-18:1) + 1-acylglycerophosphocholine (16:1) | mitochondrial membrane | 2.3.1.23 | TAZ1 [YPR140W] | 22345606
MLCL (1-16:0, 2-16:1, 4-18:1):PC (1-16:1, 2-18:1) acyltransferase, mitochondrial membrane | monolysocardiolipin (1-16:0, 2-16:1, 4-18:1) + phosphatidylcholine (1-16:1, 2-18:1) <-> 1-acylglycerophosphocholine (16:1) + cardiolipin (1-16:0, 2-16:1, 3-18:1, 4-18:1) | mitochondrial membrane | 2.3.1.23 | TAZ1 [YPR140W] | 22345606
MLCL (1-16:1, 2-16:1, 4-16:1):PC (1-16:1, 2-16:1) acyltransferase, mitochondrial membrane | monolysocardiolipin (1-16:1, 2-16:1, 4-16:1) + phosphatidylcholine (1-16:1, 2-16:1) <-> cardiolipin (1-16:1, 2-16:1, 3-16:1, 4-16:1) + 1-acylglycerophosphocholine (16:1) | mitochondrial membrane | 2.3.1.23 | TAZ1 [YPR140W] | 22345606
MLCL (1-16:1, 2-16:1, 4-16:1):PC (1-16:1, 2-18:1) acyltransferase, mitochondrial membrane | monolysocardiolipin (1-16:1, 2-16:1, 4-16:1) + phosphatidylcholine (1-16:1, 2-18:1) <-> cardiolipin (1-16:1, 2-16:1, 3-18:1, 4-16:1) + 1-acylglycerophosphocholine (16:1) | mitochondrial membrane | 2.3.1.23 | TAZ1 [YPR140W] | 22345606
MLCL (1-16:1, 2-16:1, 4-18:1):PC (1-16:1, 2-16:1) acyltransferase, mitochondrial membrane | monolysocardiolipin (1-16:1, 2-16:1, 4-18:1) + phosphatidylcholine (1-16:1, 2-16:1) <-> cardiolipin (1-16:1, 2-16:1, 3-16:1, 4-18:1) + 1-acylglycerophosphocholine (16:1) | mitochondrial membrane | 2.3.1.23 | TAZ1 [YPR140W] | 22345606
MLCL (1-16:1, 2-16:1, 4-18:1):PC (1-16:1, 2-18:1) acyltransferase, mitochondrial membrane | monolysocardiolipin (1-16:1, 2-16:1, 4-18:1) + phosphatidylcholine (1-16:1, 2-18:1) <-> 1-acylglycerophosphocholine (16:1) + cardiolipin (1-16:1, 2-16:1, 3-18:1, 4-18:1) | mitochondrial membrane | 2.3.1.23 | TAZ1 [YPR140W] | 22345606
MLCL (1-18:0, 2-16:1, 4-16:1):PC (1-16:1, 2-16:1) acyltransferase, mitochondrial membrane | monolysocardiolipin (1-18:0, 2-16:1, 4-16:1) + phosphatidylcholine (1-16:1, 2-16:1) <-> cardiolipin (1-18:0, 2-16:1, 3-16:1, 4-16:1) + 1-acylglycerophosphocholine (16:1) | mitochondrial membrane | 2.3.1.23 | TAZ1 [YPR140W] | 22345606
MLCL (1-18:0, 2-16:1, 4-16:1):PC (1-16:1, 2-18:1) acyltransferase, mitochondrial membrane | monolysocardiolipin (1-18:0, 2-16:1, 4-16:1) + phosphatidylcholine (1-16:1, 2-18:1) <-> cardiolipin (1-18:0, 2-16:1, 3-18:1, 4-16:1) + 1-acylglycerophosphocholine (16:1) | mitochondrial membrane | 2.3.1.23 | TAZ1 [YPR140W] | 22345606
MLCL (1-18:0, 2-16:1, 4-18:1):PC (1-16:1, 2-16:1) acyltransferase, mitochondrial membrane | monolysocardiolipin (1-18:0, 2-16:1, 4-18:1) + phosphatidylcholine (1-16:1, 2-16:1) <-> cardiolipin (1-18:0, 2-16:1, 3-16:1, 4-18:1) + 1-acylglycerophosphocholine (16:1) | mitochondrial membrane | 2.3.1.23 | TAZ1 [YPR140W] | 22345606
MLCL (1-18:0, 2-16:1, 4-18:1):PC (1-16:1, 2-18:1) acyltransferase, mitochondrial membrane | monolysocardiolipin (1-18:0, 2-16:1, 4-18:1) + phosphatidylcholine (1-16:1, 2-18:1) <-> 1-acylglycerophosphocholine (16:1) + cardiolipin (1-18:0, 2-16:1, 3-18:1, 4-18:1) | mitochondrial membrane | 2.3.1.23 | TAZ1 [YPR140W] | 22345606
MLCL (1-18:1, 2-16:1, 4-16:1):PC (1-16:1, 2-16:1) acyltransferase, mitochondrial membrane | monolysocardiolipin (1-18:1, 2-16:1, 4-16:1) + phosphatidylcholine (1-16:1, 2-16:1) <-> cardiolipin (1-18:1, 2-16:1, 3-16:1, 4-16:1) + 1-acylglycerophosphocholine (16:1) | mitochondrial membrane | 2.3.1.23 | TAZ1 [YPR140W] | 22345606